FuH2_transposed_filled_constrained (YahyaFarooqi/AntiGEM): Fatty acid synthesis
Organism: Bacillus subtilis subsp. subtilis str. 168
7 reactions and 9 genes.
The model file names no subsystems; reactions are grouped by the subsystem or pathway that their identifiers have in BiGG, VMH, KEGG or MetaCyc, so a group may be only a fragment of its pathway.

- 14 H+ + Isobutyryl-CoA + 5 Malonyl CoA + 10 NADPH -> 5 CO2 + 6 CoA + Fatty acid (Iso-C14:0) + 4 H2O + 10 NADP+ in the cytosol. B-ketoacyl synthetase (Iso-C14:0) (EC 2.3.1.41), encoded by (fabD [BSU15900] and fabF [BSU11340] and fabG [BSU15910] and fabHA [BSU11330] and fabI [BSU11720] and ycsD [BSU04030]) or (fabD [BSU15900] and fabF [BSU11340] and fabG [BSU15910] and fabHB [BSU10170] and fabL [BSU08650] and fabZ [BSU36370]).
- Acetyl-CoA + 23 H+ + 8 Malonyl CoA + 16 NADPH -> 8 CO2 + 9 CoA + 7 H2O + 16 NADP+ + Octadecanoate (n-C18:0) in the cytosol. B-ketoacyl synthetase (octadecanoate) (EC 2.3.1.41), encoded by (fabD [BSU15900] and fabF [BSU11340] and fabG [BSU15910] and fabHA [BSU11330] and fabI [BSU11720] and ycsD [BSU04030]) or (fabD [BSU15900] and fabF [BSU11340] and fabG [BSU15910] and fabHB [BSU10170] and fabL [BSU08650] and fabZ [BSU36370]).
- 14 H+ + Isovaleryl-CoA + 5 Malonyl CoA + 10 NADPH -> 5 CO2 + 6 CoA + Fatty acid (Iso-C15:0) + 4 H2O + 10 NADP+ in the cytosol. B-ketoacyl synthetase (Iso-C15:0) (EC 2.3.1.41), encoded by (fabD [BSU15900] and fabF [BSU11340] and fabG [BSU15910] and fabHB [BSU10170] and fabL [BSU08650] and fabZ [BSU36370]) or (fabD [BSU15900] and fabF [BSU11340] and fabG [BSU15910] and fabHA [BSU11330] and fabI [BSU11720] and ycsD [BSU04030]).
- 2-Methylbutanoyl-CoA + 14 H+ + 5 Malonyl CoA + 10 NADPH -> 5 CO2 + 6 CoA + Fatty acid (Anteiso-C15:0) + 4 H2O + 10 NADP+ in the cytosol. B-ketoacyl synthetase (Anteiso-C15:0) (EC 2.3.1.41), encoded by (fabD [BSU15900] and fabF [BSU11340] and fabG [BSU15910] and fabHA [BSU11330] and fabI [BSU11720] and ycsD [BSU04030]) or (fabD [BSU15900] and fabF [BSU11340] and fabG [BSU15910] and fabHB [BSU10170] and fabL [BSU08650] and fabZ [BSU36370]).
- 17 H+ + Isobutyryl-CoA + 6 Malonyl CoA + 12 NADPH -> 6 CO2 + 7 CoA + Fatty acid (iso-C16:0) + 5 H2O + 12 NADP+ in the cytosol. B-ketoacyl synthetase (Iso-C16:0) (EC 2.3.1.41), encoded by (fabD [BSU15900] and fabF [BSU11340] and fabG [BSU15910] and fabHA [BSU11330] and fabI [BSU11720] and ycsD [BSU04030]) or (fabD [BSU15900] and fabF [BSU11340] and fabG [BSU15910] and fabHB [BSU10170] and fabL [BSU08650] and fabZ [BSU36370]).
- 17 H+ + Isovaleryl-CoA + 6 Malonyl CoA + 12 NADPH -> 6 CO2 + 7 CoA + Fatty acid (Iso-C17:0) + 5 H2O + 12 NADP+ in the cytosol. B-ketoacyl synthetase (Iso-C17:0) (EC 2.3.1.41), encoded by (fabD [BSU15900] and fabF [BSU11340] and fabG [BSU15910] and fabHA [BSU11330] and fabI [BSU11720] and ycsD [BSU04030]) or (fabD [BSU15900] and fabF [BSU11340] and fabG [BSU15910] and fabHB [BSU10170] and fabL [BSU08650] and fabZ [BSU36370]).
- 2-Methylbutanoyl-CoA + 17 H+ + 6 Malonyl CoA + 12 NADPH -> 6 CO2 + 7 CoA + Fatty acid (Anteiso-C17:0) + 5 H2O + 12 NADP+ in the cytosol. B-ketoacyl synthetase (Anteiso-C17:0) (EC 2.3.1.41), encoded by (fabD [BSU15900] and fabF [BSU11340] and fabG [BSU15910] and fabI [BSU11720] and ycsD [BSU04030]) or (fabD [BSU15900] and fabF [BSU11340] and fabG [BSU15910] and fabHB [BSU10170] and fabL [BSU08650] and fabZ [BSU36370]).